Ralstonia solanacearum (kerima01/FluxAnalysis_Ralstonia): Ubiquinone biosynthesis
Organism: Ralstonia solanacearum
10 reactions and 10 genes.

1. Chorismate pyruvate lyase, EC 4.1.3.40
   chorismate <-> 4_Hydroxybenzoate + Pyruvate  (cytoplasm)
   Genes: RSc2780

2. Hydroxybenzoate_octaprenyltransferase, EC 2.5.1.39
   4_Hydroxybenzoate + all trans Octaprenyl diphosphate -> 3 Octaprenyl 4 hydroxybenzoate + Diphosphate  (cytoplasm)
   Genes: RSc2686

3. Octaprenyl hydroxybenzoate decarboxylase, EC 4.1.1.98
   proton H + 3 Octaprenyl 4 hydroxybenzoate -> 2_Octaprenylphenol + CO2  (cytoplasm)
   Genes: RSc0708 and RSc2905

4. 2 Octaprenylphenol hydroxylase
   2_Octaprenylphenol + 0.5 Dioxygen -> 2 Octaprenyl 6 hydroxyphenol  (cytoplasm)
   Genes: RSc0461

5. 2 octaprenyl 6 hydroxyphenol methylase, EC 2.1.1.222
   S Adenosyl L methionine + 2 Octaprenyl 6 hydroxyphenol -> proton H + S Adenosyl L homocysteine + 2 Octaprenyl 6 methoxyphenol  (cytoplasm)
   Genes: RSc0898

6. 2 octaprenyl 6 methoxyphenol hydroxylase
   0.5 Dioxygen + 2 Octaprenyl 6 methoxyphenol -> 2 Octaprenyl 6 methoxy 1 4 benzoquinol  (cytoplasm)
   Genes: RSc0508

7. 2 Octaprenyl 6 methoxy benzoquinol methylase, EC 2.1.1.201
   2 Octaprenyl 6 methoxy 1 4 benzoquinol + S Adenosyl L methionine -> proton H + S Adenosyl L homocysteine + 2 Octaprenyl 3 methyl 6 methoxy 1 4 benzoquinol  (cytoplasm)
   Genes: RSc0458

8. 2 Octaprenyl 3 methyl 6 methoxy 1 4 benzoquinol hydroxylase
   2 Octaprenyl 3 methyl 6 methoxy 1 4 benzoquinol + 0.5 Dioxygen -> 2 Octaprenyl 3 methyl 5 hydroxy 6 methoxy 1 4 benzoquinol  (cytoplasm)
   Genes: RSc2893

9. 3 Dimethylubiquinonol 3 methyltransferase, EC 2.1.1.64
   2 Octaprenyl 3 methyl 5 hydroxy 6 methoxy 1 4 benzoquinol + S Adenosyl L methionine -> proton H + S Adenosyl L homocysteine + Ubiquinol_8  (cytoplasm)
   Genes: RSc0898

10. ubiquinone biosynthesis monooxygenase Coq7
   2 Hexaprenyl 3 methyl 6 methoxy 1 4 benzoquinone + proton H + Dioxygen + Nicotinamide adenine dinucleotide phosphate reduced -> H2O + NADP+ + 2 Hexaprenyl 3 methyl 5 hydroxy 6 methoxy 1 4 benzoquinone  (cytoplasm)
   Genes: RSc2854

Genes: RSc0898, RSc0458, RSc2686, RSc0708, RSc2905, RSc2780, RSc2893, RSc0461, RSc2854, RSc0508